One subsystem of 2015_04_24_model (marichards/methanococcus), a genome-scale metabolic model of an organism or community that the file does not name: 36 reactions and 29 genes.
The model file names no subsystems; reactions are grouped by the subsystem or pathway that their identifiers have in BiGG, VMH, KEGG or MetaCyc, so a group may be only a fragment of its pathway.

- NADP + Precorrin_6B ⇌ H + Precorrin_6A + NADPH in the cytosol. precorrin-6Y:NADP+ oxidoreductase (EC 1.3.1.54), encoded by mmp0599. KEGG R05150.
- 2 H + Siroheme ⇌ Sirohydrochlorin + Fe2 in the cytosol. S-Adenosyl-L-methionine:uroporphyrin-III C-methyltransferase (EC 4.99.1.4), encoded by mmp0089. KEGG R02864.
- Sirohydrochlorin + Co2 + H2 ⇌ Cobalt-precorrin_2 in the cytosol. sirohydrochlorin cobalt-lyase (EC 4.99.1.3), encoded by mmp0164. KEGG R05807.
- NAD + Precorrin_2 ⇌ H + NADH + Sirohydrochlorin in the cytosol. S-Adenosyl-L-methionine:uroporphyrin-III C-methyltransferase (EC 1.3.1.76, 2.1.1.107), encoded by mmp0966 or mmp0089. KEGG R03947.
- Dimethylbenzimidazole + Nicotinate_ribonucleotide ⇌ H + Niacin + alpha-Ribazole_5'-phosphate in the cytosol. Nicotinate-nucleotide:dimethylbenzimidazole (EC 2.4.2.21), encoded by mmp0338. KEGG R04148.
- H2O + alpha-Ribazole_5'-phosphate → H + Phosphate + alpha-Ribazole in the cytosol. alpha-ribazole 5-phosphate phosphatase (EC 3.1.3.73), no gene assigned. KEGG R04594.
- Adenosylcobinamide-GDP + alpha-Ribazole → GMP + Calomide in the cytosol. Adenosylcobalamin 5'-phosphate synthase (EC 2.7.8.26), encoded by mmp0938. KEGG R05223.
- 2 5-Aminolevulinate → H + 2 H2O + Porphobilinogen in the cytosol. 5-Aminolevulinate hydro-lyase(adding 5-aminolevulinate and (EC 4.2.1.24), encoded by mmp1258. KEGG R00036.
- H2O + 4 Porphobilinogen → 4 NH3 + Hydroxymethylbilane in the cytosol. Porphobilinogen ammonia-lyase (polymerizing) (EC 2.5.1.61, 4.3.1.8), encoded by mmp0872. KEGG R00084.
- Hydroxymethylbilane ⇌ H2O + UroporphyrinogenIII in the cytosol. Hydroxymethylbilane hydro-lyase(cyclizing) (EC 4.2.1.75), encoded by mmp0394. KEGG R03165.
- 2 S-Adenosyl-L-methionine + UroporphyrinogenIII ⇌ 2 H + 2 S-Adenosyl-homocysteine + Precorrin_2 in the cytosol. S-Adenosyl-L-methionine:uroporphyrin-III C-methyltransferase (EC 2.1.1.107), encoded by mmp0966. KEGG R03194.
- H + Precorrin_2 + S-Adenosyl-L-methionine ⇌ S-Adenosyl-homocysteine + Precorrin_3A in the cytosol. S-Adenosyl-L-methionine:precorrin-4 C20-methyltransferase (EC 2.1.1.130), encoded by mmp0319. KEGG R03948.
- S-Adenosyl-L-methionine + Cobalt-precorrin_7 ⇌ CO2 + S-Adenosyl-homocysteine + Cobalt-precorrin_8 in the cytosol. rxn07589 (EC 2.1.1.196), encoded by mmp1221. KEGG R07775.
- Cobalt-precorrin_8 ⇌ Cobyrinate in the cytosol. precorrin-8X methylmutase (EC 5.4.1.2), encoded by mmp0330. KEGG R05814.
- 2 H2O + 2 ATP + 2 L-Glutamine + Cobyrinate ⇌ 2 H + 2 Phosphate + 2 ADP + 2 L-Glutamate + CobIIyrinate_diamide in the cytosol. rxn06979 (EC 6.3.1.-), encoded by mmp1478 or mmp1477 or mmp0028. KEGG R05815.
- 2 CobIIyrinate_diamide + FMNH2 → 2 H + FMN + 2 CobIyrinate_diamide in the cytosol. cob(II)yrinic acid-a,c-diamide:FMN oxidoreductase (EC 1.16.8.1), encoded by mmp0115. KEGG R05218.
- H + ATP + L-Glutamate + tRNA-Glu → PPi + AMP + L-Glutamyl-tRNA-Glu in the cytosol. L-Glutamate:tRNA(Glu) ligase (AMP-forming) (EC 6.1.1.17, 6.1.1.24), encoded by mmp1011. KEGG R05578.
- H + NADPH + L-Glutamyl-tRNA-Glu ⇌ NADP + L-Glutamate1-semialdehyde + tRNA-Glu in the cytosol. L-glutamate-semialdehyde: NADP+ (EC 1.2.1.70), encoded by mmp0088. KEGG R04109.
- 5-Aminolevulinate ⇌ L-Glutamate1-semialdehyde in the cytosol. (S)-4-Amino-5-oxopentanoate 4,5-aminomutase (EC 5.4.3.8), encoded by mmp0224. KEGG R02272.
- Cobalt-precorrin_5B + S-Adenosyl-L-methionine ⇌ H + S-Adenosyl-homocysteine + Cobalt-precorrin_6 in the cytosol. rxn07587 (EC 2.1.1.195), encoded by mmp1203. KEGG R07773.
- H + NADPH + Cobalt-precorrin_6 ⇌ NADP + Cobalt-precorrin_6B in the cytosol. precorrin-6A reductase (EC 1.3.1.54), encoded by mmp0599. KEGG R05812.
- S-Adenosyl-L-methionine + Cobalt-precorrin_6B ⇌ H + S-Adenosyl-homocysteine + Cobalt-precorrin_7 in the cytosol. rxn07588 (EC 2.1.1.-, 2.1.1.132), encoded by mmp1227. KEGG R07774.
- Precorrin_6B + 2 S-Adenosyl-L-methionine ⇌ 2 H + CO2 + 2 S-Adenosyl-homocysteine + Precorrin_8 in the cytosol. S-Adenosyl-L-methionine:1-precorrin-6Y C5,15-methyltransferase (EC 2.1.1.132), encoded by mmp1227 or mmp1221. KEGG R05149.
- H + Precorrin_8 ⇌ Hydrogenobyrinate in the cytosol. Precorrin 8X 11,12-methylmutase (EC 5.4.1.2), encoded by mmp0330. KEGG R05177.
- S-Adenosyl-L-methionine + Precorrin_4 ⇌ H + S-Adenosyl-homocysteine + Precorrin_5 in the cytosol. S-adenosyl-L-methionine:precorrin-4 C11 methyltransferase (EC 2.1.1.133), encoded by mmp1662. KEGG R05181.
- S-Adenosyl-L-methionine + Cobalt-precorrin_4 ⇌ Cobalt-precorrin_5 + S-Adenosyl-homocysteine in the cytosol. cobalt-precorrin-4 methyltransferase (EC 2.1.1.133), encoded by mmp1662. KEGG R05810.
- H2O + Cobalt-precorrin_5 ⇌ H + Cobalt-precorrin_5B + Acetaldehyde in the cytosol. rxn07586 (EC 3.7.1.12), encoded by mmp1591. KEGG R07772.
- S-Adenosyl-L-methionine + Precorrin_3B ⇌ 2 H + S-Adenosyl-homocysteine + Precorrin_4 in the cytosol. S-Adenosyl-L-methionine:precorrin-3B C17-methyltransferase (EC 2.1.1.131), encoded by mmp0953. KEGG R05180.
- S-Adenosyl-L-methionine + Cobalt-precorrin_3 ⇌ H + S-Adenosyl-homocysteine + Cobalt-precorrin_4 in the cytosol. precorrin-3B C17-methyltransferase (EC 2.1.1.131), encoded by mmp0953. KEGG R05809.
- 4 H + UroporphyrinogenIII → 4 CO2 + CoproporphyrinogenIII in the cytosol. Uroporphyrinogen-III carboxy-lyase (EC 4.1.1.37), encoded by mmp0830 and mmp1150. KEGG R03197.
- H + L-Threonine_phosphate → CO2 + R-1-Aminopropan-2-yl_phosphate in the cytosol. L-threonine-O-3-phosphate carboxy-lyase (EC 4.1.1.81), encoded by mmp0231. KEGG R06530.
- ATP + H2 + Cobinamide → 2 H + Triphosphate + Adenosyl_cobinamide in the cytosol. ATP:cobinamide Cobeta-adenosyltransferase (EC 2.5.1.17), no gene assigned. KEGG R07268.
- ATP + Adenosyl_cobinamide → H + ADP + Adenosyl_cobinamide_phosphate in the cytosol. Adenosyl cobinamide kinase (EC 2.7.1.156), no gene assigned. KEGG R05221.
- H + GTP + Adenosyl_cobinamide_phosphate → PPi + Adenosylcobinamide-GDP in the cytosol. Adenosyl cobinamide phosphate guanyltransferase (EC 2.7.7.62), no gene assigned. KEGG R05222.
- H + Phosphate + ADP + Adenosyl_cobinamide → ATP + Adenosylcobyric_acid + 1-Aminopropan-2-ol in the cytosol. adenosylcobyric acid:(R)-1-aminopropan-2-ol ligase (ADP-forming) (EC 6.3.1.10), encoded by mmp0951. KEGG R07302.
- 4 H2O + 4 ATP + 4 L-Glutamine + Adenosyl_cobyrinate_diamide → 4 H + 4 Phosphate + 4 ADP + 4 L-Glutamate + Adenosylcobyric_acid in the cytosol. adenosylcobyric acid synthase (glutamine-hydrolysing) (EC 6.3.5.10), encoded by mmp1215. KEGG R05225.

Subsystem: Porphyrin and chlorophyll metabolism